Cardiolipin Biosynthesis CL(i-12:0/a-13:0/i-21:0/18:2(9Z,11Z)) (SMP0049714, PW050622)

Organism: Homo sapiens
Category: Disease

Description:
Cardiolipin (CL) is an important component of the inner mitochondrial membrane where it constitutes about 20% of the total lipid composition. It is essential for the optimal function of numerous enzymes that are involved in mitochondrial energy metabolism. (Wikipedia) Cardiolipin biosynthesis occurs mainly in the mitochondria, but there also exists an alternative synthesis route for CDP-diacylglycerol that takes place in the endoplasmic reticulum. This second route may supplement this pathway. All membrane-localized enzymes are coloured dark green in the image. First, dihydroxyacetone phosphate (or glycerone phosphate) from glycolysis is used by the cytosolic enzyme glycerol-3-phosphate dehydrogenase [NAD(+)] to synthesize sn-glycerol 3-phosphate. Second, the mitochondrial outer membrane enzyme glycerol-3-phosphate acyltransferase esterifies an acyl-group to the sn-1 position of sn-glycerol 3-phosphate to form 1-acyl-sn-glycerol 3-phosphate (lysophosphatidic acid or LPA). Third, the enzyme 1-acyl-sn-glycerol-3-phosphate acyltransferase converts LPA into phosphatidic acid (PA or 1,2-diacyl-sn-glycerol 3-phosphate) by esterifying an acyl-group to the sn-2 position of the glycerol backbone. PA is then transferred to the inner mitochondrial membrane to continue cardiolipin synthesis. Fourth, magnesium-dependent phosphatidate cytidylyltransferase catalyzes the conversion of PA into CDP-diacylglycerol. Fifth, CDP-diacylglycerol--glycerol-3-phosphate 3-phosphatidyltransferase synthesizes phosphatidylglycerophosphate (PGP). Sixth, phosphatidylglycerophosphatase and protein-tyrosine phosphatase dephosphorylates PGP to form phosphatidylglycerol (PG). Last, cardiolipin synthase catalyzes the synthesis of cardiolipin by transferring a phosphatidyl group from a second CDP-diacylglycerol to PG. It requires a divalent metal cation cofactor. Newly synthesized cardiolipins undergo remodeling, a process carried out by the enzyme tafazzin. A mutated tafazzin gene disrupts this post-synthetic remodeling and causes Barth syndrome (BTHS), an X-linked human disease (PMID: 16973164). BTHS patients seem to lack acyl specificity and consequently, many potential cardiolipin species can exist (PMID: 16226238).

Reactions:
1. NADH + Dihydroxyacetone phosphate + Hydrogen Ion => NAD + Glycerol 3-phosphate; catalyst: Glycerol-3-phosphate dehydrogenase [NAD(+)], cytoplasmic (GPD1)
2. Isododecanoyl-CoA + Glycerol 3-phosphate => Coenzyme A + LPA(i-12:0/0:0); catalyst: Glycerol-3-phosphate acyltransferase 1, mitochondrial (GPAM)
3. LPA(i-12:0/0:0) + Anteisotridecanoyl-CoA => Coenzyme A + PA(i-12:0/a-13:0); catalyst: 1-acyl-sn-glycerol-3-phosphate acyltransferase epsilon (AGPAT5)
4. Cytidine triphosphate + PA(i-12:0/a-13:0) => CDP-DG(i-12:0/a-13:0) + Pyrophosphate; catalyst: Phosphatidate cytidylyltransferase 2 (CDS2); EC 2.7.7.41
5. CDP-DG(i-12:0/a-13:0) + Glycerol 3-phosphate => Cytidine monophosphate + PGP(i-12:0/a-13:0); catalyst: CDP-diacylglycerol--glycerol-3-phosphate 3-phosphatidyltransferase, mitochondrial (PGS1); EC 2.7.8.5
6. Water + PGP(i-12:0/a-13:0) => PG(i-12:0/a-13:0) + Phosphate; catalyst: Phosphatidylglycerophosphatase and protein-tyrosine phosphatase 1 (PTPMT1)
7. CDP-DG(i-21:0/18:2(9Z,11Z)) + PG(i-12:0/a-13:0) => Cytidine monophosphate + CL(i-12:0/a-13:0/i-21:0/18:2(9Z,11Z)); catalyst: Cardiolipin synthase (CRLS1)

Linked pathways:
Glycolysis via Dihydroxyacetone phosphate

Proteins:
Phosphatidate cytidylyltransferase 2 (CDS2, O95674); Cardiolipin synthase (CRLS1, Q9UJA2); CDP-diacylglycerol--glycerol-3-phosphate 3-phosphatidyltransferase, mitochondrial (PGS1, Q32NB8); Glycerol-3-phosphate acyltransferase 1, mitochondrial (GPAM, Q9HCL2); Glycerol-3-phosphate dehydrogenase [NAD(+)], cytoplasmic (GPD1, P21695); Phosphatidylglycerophosphatase and protein-tyrosine phosphatase 1 (PTPMT1, Q8WUK0); 1-acyl-sn-glycerol-3-phosphate acyltransferase epsilon (AGPAT5, Q9NUQ2)

Metabolites:
Anteisotridecanoyl-CoA; CDP-DG(i-12:0/a-13:0); CDP-DG(i-21:0/18:2(9Z,11Z)); CL(i-12:0/a-13:0/i-21:0/18:2(9Z,11Z)); Coenzyme A; Cytidine monophosphate; Cytidine triphosphate; Dihydroxyacetone phosphate; Glycerol 3-phosphate; Hydrogen Ion; Isododecanoyl-CoA; LPA(i-12:0/0:0); NAD; NADH; PA(i-12:0/a-13:0); PG(i-12:0/a-13:0); PGP(i-12:0/a-13:0); Phosphate; Pyrophosphate; Water

References:
PMID 16678169, PMID 21173190, PMID 22409430, PMID 18238778, PMID 16460752, PMID 24549054, PMID 7772607, PMID 14702039, PMID 17974005